Cardiolipin Biosynthesis CL(20:5(5Z,8Z,11Z,14Z,17Z)/16:1(9Z)/18:4(6Z,9Z,12Z,15Z)/14:0) (SMP0236642)

Organism: Homo sapiens
Category: Metabolite Pathway / Metabolic

Description:
Cardiolipin (CL) is an important component of the inner mitochondrial membrane where it constitutes about 20% of the total lipid composition. It is essential for the optimal function of numerous enzymes that are involved in mitochondrial energy metabolism (Wikipedia). Cardiolipin biosynthesis occurs mainly in the mitochondria, but there also exists an alternative synthesis route for CDP-diacylglycerol that takes place in the endoplasmic reticulum. This second route may supplement this pathway. All membrane-localized enzymes are coloured dark green in the image. First, dihydroxyacetone phosphate (or glycerone phosphate) from glycolysis is used by the cytosolic enzyme glycerol-3-phosphate dehydrogenase [NAD(+)] to synthesize sn-glycerol 3-phosphate. Second, the mitochondrial outer membrane enzyme glycerol-3-phosphate acyltransferase esterifies an acyl-group to the sn-1 position of sn-glycerol 3-phosphate to form 1-acyl-sn-glycerol 3-phosphate (lysophosphatidic acid or LPA). Third, the enzyme 1-acyl-sn-glycerol-3-phosphate acyltransferase converts LPA into phosphatidic acid (PA or 1,2-diacyl-sn-glycerol 3-phosphate) by esterifying an acyl-group to the sn-2 position of the glycerol backbone. PA is then transferred to the inner mitochondrial membrane to continue cardiolipin synthesis. Fourth, magnesium-dependent phosphatidate cytidylyltransferase catalyzes the conversion of PA into CDP-diacylglycerol. Fifth, CDP-diacylglycerol--glycerol-3-phosphate 3-phosphatidyltransferase synthesizes phosphatidylglycerophosphate (PGP). Sixth, phosphatidylglycerophosphatase and protein-tyrosine phosphatase dephosphorylates PGP to form phosphatidylglycerol (PG). Last, cardiolipin synthase catalyzes the synthesis of cardiolipin by transferring a phosphatidyl group from a second CDP-diacylglycerol to PG. It requires a divalent metal cation cofactor.

Reactions among these elements:
1. Dihydroxyacetone phosphate + NADH => Glycerol 3-phosphate + NAD; enzyme: Glycerol-3-phosphate dehydrogenase [NAD(+)], cytoplasmic (GPD1)
2. Eicosapentaenoyl-CoA + Glycerol 3-phosphate => Coenzyme A + LysoPA(20:5(5Z,8Z,11Z,14Z,17Z)/0:0); enzyme: Glycerol-3-phosphate acyltransferase (GPAM)

Proteins:
Glycerol-3-phosphate dehydrogenase [NAD(+)], cytoplasmic (GPD1, P21695); 1-Acyl-sn-glycerol-3-phosphate acyltransferase epsilon (AGPAT5, Q9NUQ2); Phosphatidate cytidylyltransferase 2 (CDS2, O95674); CDP-diacylglycerol--glycerol-3-phosphate 3-phosphatidyltransferase, mitochondrial (PGS1, Q32NB8); Phosphatidylglycerophosphatase and protein-tyrosine phosphatase 1 (PTPMT1, Q8WUK0); Cardiolipin synthase (CRLS1, Q9UJA2); Glycerol-3-phosphate acyltransferase

Genes in the diagram:
GPAM

Metabolites:
Coenzyme A; Cytidine monophosphate; Cytidine triphosphate; Dihydroxyacetone phosphate; Eicosapentaenoyl-CoA; Glycerol 3-phosphate; Hydrogen Ion; LysoPA(20:5(5Z,8Z,11Z,14Z,17Z)/0:0); NAD; NADH; PA(20:5(5Z,8Z,11Z,14Z,17Z)/16:1(9Z)); Palmitoleyl-CoA; PG(16:0/16:0); Phosphate; Pyrophosphate; Water

References:
PMID 16678169, PMID 21173190, PMID 22409430, PMID 18238778, PMID 16460752, PMID 24549054, PMID 7772607, PMID 14702039, PMID 17974005